arsenic detoxification (yeast) in an organism or community that the file does not name
Subsystem of output_pathwaytools_IAI1 (PaulineGHG/aucomana), a genome-scale metabolic model of an organism or community that the file does not name. It holds 3 reactions and 1 gene.

1. arsenate reductase (RXN-982)
   arsenate + glutathione + a glutaredoxin dithiol + 2 H+ => arsenous acid + a [glutaredoxin]-glutathione disulfide + H2O  (cytosol)
   Genes: ECIAI1_3650

2. RXN-21019
   arsenous acid + 3 glutathione => arsenic triglutathione + 3 H2O  (cytosol)

3. RXN-22315
   arsenous acid <=> arsenite + H+  (cytosol)